Citrate cycle (TCA cycle) in Thermobacillus composti KWC4
Subsystem of KBase model GCF_000227705.2, a genome-scale metabolic model of Thermobacillus composti KWC4. It holds 8 reactions and 7 genes.
The model file names no subsystems; reactions are grouped by the subsystem or pathway that their identifiers have in BiGG, VMH, KEGG or MetaCyc, so a group may be only a fragment of its pathway.

- NAD + L-Malate ⇌ NADH + Oxaloacetate + H+ in the cytosol. (S)-malate:NAD+ oxidoreductase (EC 1.1.1.299, 1.1.1.37), encoded by THECO_RS12705.
- H2O + Acetyl-CoA + Oxaloacetate → CoA + H+ + Citrate in the cytosol. acetyl-CoA:oxaloacetate C-acetyltransferase (thioester-hydrolysing) (EC 2.3.3.1, 2.3.3.16, 2.3.3.3), encoded by THECO_RS12715.
- Citrate ⇌ H2O + cis-Aconitate in the cytosol. citrate hydro-lyase (cis-aconitate-forming) (EC 4.2.1.3, 4.2.1.4), encoded by THECO_RS14710.
- Isocitrate ⇌ H2O + cis-Aconitate in the cytosol. isocitrate hydro-lyase (cis-aconitate-forming) (EC 4.2.1.3), encoded by THECO_RS14710.
- ATP + CoA + Succinate ⇌ ADP + Phosphate + Succinyl-CoA in the cytosol. Succinate:CoA ligase (ADP-forming) (EC 6.2.1.5), encoded by THECO_RS10315 and THECO_RS10310.
- L-Malate ⇌ H2O + Fumarate in the cytosol. (S)-malate hydro-lyase (fumarate-forming) (EC 4.2.1.2), encoded by THECO_RS06295.
- NADP + Isocitrate ⇌ NADPH + H+ + Oxalosuccinate in the cytosol. Isocitrate:NADP+ oxidoreductase (decarboxylating) (EC 1.1.1.42), encoded by THECO_RS12710.
- H+ + Oxalosuccinate → CO2 + 2-Oxoglutarate in the cytosol. oxalosuccinate carboxy-lyase (2-oxoglutarate-forming) (EC 1.1.1.42, 4.1.1.-), encoded by THECO_RS12710.